Cardiolipin Biosynthesis CL(10:0/12:0/16:0/23:0) (SMP0598387)

Organism: Rattus norvegicus
Category: Metabolite Pathway / Metabolic
Propagated by homology from SMP0176553

Description
Cardiolipin (CL) is an important component of the inner mitochondrial membrane where it constitutes about 20% of the total lipid composition. It is essential for the optimal function of numerous enzymes that are involved in mitochondrial energy metabolism (Wikipedia). Cardiolipin biosynthesis occurs mainly in the mitochondria, but there also exists an alternative synthesis route for CDP-diacylglycerol that takes place in the endoplasmic reticulum. This second route may supplement this pathway. All membrane-localized enzymes are coloured dark green in the image. First, dihydroxyacetone phosphate (or glycerone phosphate) from glycolysis is used by the cytosolic enzyme glycerol-3-phosphate dehydrogenase [NAD(+)] to synthesize sn-glycerol 3-phosphate. Second, the mitochondrial outer membrane enzyme glycerol-3-phosphate acyltransferase esterifies an acyl-group to the sn-1 position of sn-glycerol 3-phosphate to form 1-acyl-sn-glycerol 3-phosphate (lysophosphatidic acid or LPA). Third, the enzyme 1-acyl-sn-glycerol-3-phosphate acyltransferase converts LPA into phosphatidic acid (PA or 1,2-diacyl-sn-glycerol 3-phosphate) by esterifying an acyl-group to the sn-2 position of the glycerol backbone. PA is then transferred to the inner mitochondrial membrane to continue cardiolipin synthesis. Fourth, magnesium-dependent phosphatidate cytidylyltransferase catalyzes the conversion of PA into CDP-diacylglycerol. Fifth, CDP-diacylglycerol--glycerol-3-phosphate 3-phosphatidyltransferase synthesizes phosphatidylglycerophosphate (PGP). Sixth, phosphatidylglycerophosphatase and protein-tyrosine phosphatase dephosphorylates PGP to form phosphatidylglycerol (PG). Last, cardiolipin synthase catalyzes the synthesis of cardiolipin by transferring a phosphatidyl group from a second CDP-diacylglycerol to PG. It requires a divalent metal cation cofactor.

References
PMID 15057822, PMID 22673903, PMID 15489334, PMID 15632090